# Galactose metabolism - Shewanella sp. LC6
KEGG pathway shen00052
Organism: Shewanella sp. LC6 (Prokaryotes > Bacteria > other Gammaproteobacteria > Alteromonadales)
Genes are placed on KEGG's reference pathway by orthology. The organism may not use every step.
Only part of this genome's gene assignments is listed here.
Class: Metabolism > Carbohydrate metabolism

## Reactions
UDP-alpha-D-galactose <=> UDP-glucose. UDP-glucose <=> UDP-alpha-D-galactose (R00291, EC 5.1.3.2). Catalysed by UDP-glucose 4-epimerase: galE (FJD32_015145).
